Biosynthesis of secondary metabolites - Bacillus kandeliae (part 1 of 2)
KEGG pathway bkn01110
Organism: Bacillus kandeliae (Prokaryotes > Bacteria > Bacilli > Bacillus)
Derived from the reference map by orthology, which does not show that the pathway is active here.
Only part of this genome's gene assignments is listed here.
Class: Pathway map

[Histidine biosynthesis, PRPP => histidine (module M00026, complete in this genome)]
1) 5-Phospho-alpha-D-ribose 1-diphosphate <=> 1-(5-Phospho-D-ribosyl)-ATP. 1-(5-Phospho-D-ribosyl)-ATP + Diphosphate <=> ATP + 5-Phospho-alpha-D-ribose 1-diphosphate (R01071, EC 2.4.2.17). Catalysed by ATP phosphoribosyltransferase: hisG (WDJ61_15925).
2) 1-(5-Phospho-D-ribosyl)-ATP <=> Phosphoribosyl-AMP. 1-(5-Phospho-D-ribosyl)-ATP + H2O <=> Phosphoribosyl-AMP + Diphosphate (R04035, EC 3.6.1.31). Catalysed by phosphoribosyl-AMP cyclohydrolase / phosphoribosyl-ATP pyrophosphohydrolase: hisIE (WDJ61_15895).
3) Phosphoribosyl-AMP <=> 5-(5-Phospho-D-ribosylaminoformimino)-1-(5-phosphoribosyl)-imidazole-4-carboxamide. Phosphoribosyl-AMP + H2O <=> 5-(5-Phospho-D-ribosylaminoformimino)-1-(5-phosphoribosyl)-imidazole-4-carboxamide (R04037, EC 3.5.4.19). Catalysed by phosphoribosyl-AMP cyclohydrolase / phosphoribosyl-ATP pyrophosphohydrolase: hisIE.
4) 5-(5-Phospho-D-ribosylaminoformimino)-1-(5-phosphoribosyl)-imidazole-4-carboxamide <=> N-(5'-Phospho-D-1'-ribulosylformimino)-5-amino-1-(5''-phospho-D-ribosyl)-4-imidazolecarboxamide (R04640, EC 5.3.1.16). Catalysed by phosphoribosylformimino-5-aminoimidazole carboxamide ribotide isomerase: hisA (WDJ61_15905).
5) N-(5'-Phospho-D-1'-ribulosylformimino)-5-amino-1-(5''-phospho-D-ribosyl)-4-imidazolecarboxamide <=> D-erythro-1-(Imidazol-4-yl)glycerol 3-phosphate. N-(5'-Phospho-D-1'-ribulosylformimino)-5-amino-1-(5''-phospho-D-ribosyl)-4-imidazolecarboxamide + L-Glutamine <=> D-erythro-1-(Imidazol-4-yl)glycerol 3-phosphate + 1-(5'-Phosphoribosyl)-5-amino-4-imidazolecarboxamide + L-Glutamate (R04558, EC 4.3.2.10). Catalysed by imidazole glycerol-phosphate synthase subunit HisF: hisF (WDJ61_15900); imidazole glycerol-phosphate synthase subunit HisH: hisH (WDJ61_15910).
6) D-erythro-1-(Imidazol-4-yl)glycerol 3-phosphate <=> 3-(Imidazol-4-yl)-2-oxopropyl phosphate. Reaction R03457.
7) 3-(Imidazol-4-yl)-2-oxopropyl phosphate <=> L-Histidinol phosphate. L-Histidinol phosphate + 2-Oxoglutarate <=> 3-(Imidazol-4-yl)-2-oxopropyl phosphate + L-Glutamate (R03243, EC 2.6.1.9). Catalysed by histidinol-phosphate aminotransferase: hisC (WDJ61_11085).
8) L-Histidinol phosphate <=> L-Histidinol. L-Histidinol phosphate + H2O <=> L-Histidinol + Orthophosphate (R03013, EC 3.1.3.15). Catalysed by histidinol-phosphatase (PHP family): hisJ (WDJ61_13805).
9) L-Histidinol <=> L-Histidinal. L-Histidinol + NAD+ <=> L-Histidinal + NADH + H+ (R03012, EC 1.1.1.23). Catalysed by histidinol dehydrogenase: hisD (WDJ61_15920).
10) L-Histidinal <=> L-Histidine. L-Histidinal + H2O + NAD+ <=> L-Histidine + NADH + H+ (R01163, EC 1.1.1.23). Catalysed by histidinol dehydrogenase: hisD.

[Valine/isoleucine biosynthesis, pyruvate => valine / 2-oxobutanoate => isoleucine (module M00019, complete in this genome)]
1) Pyruvate <=> (S)-2-Acetolactate. (S)-2-Acetolactate + CO2 <=> 2 Pyruvate (R00226, EC 2.2.1.6). Catalysed by acetolactate synthase I/III small subunit: ilvN (WDJ61_04620).
2) (S)-2-Acetolactate <=> 3-Hydroxy-3-methyl-2-oxobutanoic acid (R05071, EC 1.1.1.86). Catalysed by ketol-acid reductoisomerase: ilvC (WDJ61_04625).
3) 3-Hydroxy-3-methyl-2-oxobutanoic acid <=> (R)-2,3-Dihydroxy-3-methylbutanoate. (R)-2,3-Dihydroxy-3-methylbutanoate + NADP+ <=> 3-Hydroxy-3-methyl-2-oxobutanoic acid + NADPH + H+ (R04440, EC 1.1.1.86). Catalysed by ketol-acid reductoisomerase: ilvC.
- Alternative to steps 2-3: (S)-2-Acetolactate => (R)-2,3-Dihydroxy-3-methylbutanoate. (R)-2,3-Dihydroxy-3-methylbutanoate + NADP+ <=> (S)-2-Acetolactate + NADPH + H+ (R04439, EC 1.1.1.86). Catalysed by ketol-acid reductoisomerase: ilvC.
4) (R)-2,3-Dihydroxy-3-methylbutanoate <=> 3-Methyl-2-oxobutanoic acid. (R)-2,3-Dihydroxy-3-methylbutanoate <=> 3-Methyl-2-oxobutanoic acid + H2O (R04441, EC 4.2.1.9). Catalysed by dihydroxy-acid dehydratase: ilvD (WDJ61_04610).
5) 3-Methyl-2-oxobutanoic acid <=> L-Valine. Reaction R01214.
6) New starting compound: 2-Oxobutanoate <=> (S)-2-Aceto-2-hydroxybutanoate. Pyruvate + 2-Oxobutanoate <=> (S)-2-Aceto-2-hydroxybutanoate + CO2 (R08648, EC 2.2.1.6). Catalysed by acetolactate synthase I/III small subunit: ilvN.
7) (S)-2-Aceto-2-hydroxybutanoate <=> (R)-3-Hydroxy-3-methyl-2-oxopentanoate (R05069, EC 1.1.1.86). Catalysed by ketol-acid reductoisomerase: ilvC.
8) (R)-3-Hydroxy-3-methyl-2-oxopentanoate <=> (R)-2,3-Dihydroxy-3-methylpentanoate. (R)-2,3-Dihydroxy-3-methylpentanoate + NADP+ <=> (R)-3-Hydroxy-3-methyl-2-oxopentanoate + NADPH + H+ (R05068, EC 1.1.1.86). Catalysed by ketol-acid reductoisomerase: ilvC.
9) (R)-2,3-Dihydroxy-3-methylpentanoate <=> (S)-3-Methyl-2-oxopentanoic acid. (R)-2,3-Dihydroxy-3-methylpentanoate <=> (S)-3-Methyl-2-oxopentanoic acid + H2O (R05070, EC 4.2.1.9). Catalysed by dihydroxy-acid dehydratase: ilvD.
10) (S)-3-Methyl-2-oxopentanoic acid <=> L-Isoleucine. Reaction R02199.

[C5 isoprenoid biosynthesis, non-mevalonate pathway (module M00096, complete in this genome)]
1) D-Glyceraldehyde 3-phosphate + Pyruvate <=> 1-Deoxy-D-xylulose 5-phosphate. Pyruvate + D-Glyceraldehyde 3-phosphate <=> 1-Deoxy-D-xylulose 5-phosphate + CO2 (R05636, EC 2.2.1.7). Catalysed by 1-deoxy-D-xylulose-5-phosphate synthase: dxs (WDJ61_12005).
2) 1-Deoxy-D-xylulose 5-phosphate <=> 2-C-Methyl-D-erythritol 4-phosphate. 2-C-Methyl-D-erythritol 4-phosphate + NADP+ <=> 1-Deoxy-D-xylulose 5-phosphate + NADPH + H+ (R05688, EC 1.1.1.267). Catalysed by 1-deoxy-D-xylulose-5-phosphate reductoisomerase: dxr (WDJ61_06990).
3) 2-C-Methyl-D-erythritol 4-phosphate <=> 4-(Cytidine 5'-diphospho)-2-C-methyl-D-erythritol. 2-C-Methyl-D-erythritol 4-phosphate + CTP <=> 4-(Cytidine 5'-diphospho)-2-C-methyl-D-erythritol + Diphosphate (R05633, EC 2.7.7.60). Catalysed by 2-C-methyl-D-erythritol 4-phosphate cytidylyltransferase: ispD (WDJ61_00555).
4) 4-(Cytidine 5'-diphospho)-2-C-methyl-D-erythritol <=> 2-Phospho-4-(cytidine 5'-diphospho)-2-C-methyl-D-erythritol. 4-(Cytidine 5'-diphospho)-2-C-methyl-D-erythritol + ATP <=> 2-Phospho-4-(cytidine 5'-diphospho)-2-C-methyl-D-erythritol + ADP (R05634, EC 2.7.1.148). Catalysed by 4-diphosphocytidyl-2-C-methyl-D-erythritol kinase: ispE (WDJ61_00270).
5) 2-Phospho-4-(cytidine 5'-diphospho)-2-C-methyl-D-erythritol <=> 2-C-Methyl-D-erythritol 2,4-cyclodiphosphate. 2-Phospho-4-(cytidine 5'-diphospho)-2-C-methyl-D-erythritol <=> 2-C-Methyl-D-erythritol 2,4-cyclodiphosphate + CMP (R05637, EC 4.6.1.12). Catalysed by 2-C-methyl-D-erythritol 2,4-cyclodiphosphate synthase: ispF (WDJ61_00560).
6) 2-C-Methyl-D-erythritol 2,4-cyclodiphosphate <=> 1-Hydroxy-2-methyl-2-butenyl 4-diphosphate. 2-C-Methyl-D-erythritol 2,4-cyclodiphosphate + 2 Reduced ferredoxin <=> 1-Hydroxy-2-methyl-2-butenyl 4-diphosphate + H2O + 2 Oxidized ferredoxin (R08689, EC 1.17.7.1). Catalysed by (E)-4-hydroxy-3-methylbut-2-enyl-diphosphate synthase: ispG (WDJ61_12355). Alternatively: 1-Hydroxy-2-methyl-2-butenyl 4-diphosphate + H2O + Oxidized flavodoxin <=> 2-C-Methyl-D-erythritol 2,4-cyclodiphosphate + Reduced flavodoxin (R10859, EC 1.17.7.3). Catalysed by (E)-4-hydroxy-3-methylbut-2-enyl-diphosphate synthase: ispG.
7) 1-Hydroxy-2-methyl-2-butenyl 4-diphosphate <=> Isopentenyl diphosphate. Reaction R05884.
8) Isopentenyl diphosphate <=> Dimethylallyl diphosphate (R01123, EC 5.3.3.2). Catalysed by isopentenyl-diphosphate Delta-isomerase: fni (WDJ61_11170).

[Lysine biosynthesis, DAP aminotransferase pathway, aspartate => lysine (module M00527, complete in this genome)]
1) L-Aspartate <=> 4-Phospho-L-aspartate. ATP + L-Aspartate <=> ADP + 4-Phospho-L-aspartate (R00480, EC 2.7.2.4). Catalysed by aspartate kinase: dapG (WDJ61_07090).
2) 4-Phospho-L-aspartate <=> L-Aspartate 4-semialdehyde. L-Aspartate 4-semialdehyde + Orthophosphate + NADP+ <=> 4-Phospho-L-aspartate + NADPH + H+ (R02291, EC 1.2.1.11). Catalysed by aspartate-semialdehyde dehydrogenase: asd (WDJ61_07085).
3) L-Aspartate 4-semialdehyde <=> (2S,4S)-4-Hydroxy-2,3,4,5-tetrahydrodipicolinate. L-Aspartate 4-semialdehyde + Pyruvate <=> (2S,4S)-4-Hydroxy-2,3,4,5-tetrahydrodipicolinate + H2O (R10147, EC 4.3.3.7). Catalysed by 4-hydroxy-tetrahydrodipicolinate synthase: dapA (WDJ61_07095).
4) (2S,4S)-4-Hydroxy-2,3,4,5-tetrahydrodipicolinate <=> 2,3,4,5-Tetrahydrodipicolinate. 2,3,4,5-Tetrahydrodipicolinate + NAD+ + H2O <=> (2S,4S)-4-Hydroxy-2,3,4,5-tetrahydrodipicolinate + NADH + H+ (R04198, EC 1.17.1.8). Catalysed by 4-hydroxy-tetrahydrodipicolinate reductase: dapB (WDJ61_11015). Alternatively: 2,3,4,5-Tetrahydrodipicolinate + NADP+ + H2O <=> (2S,4S)-4-Hydroxy-2,3,4,5-tetrahydrodipicolinate + NADPH + H+ (R04199, EC 1.17.1.8). Catalysed by 4-hydroxy-tetrahydrodipicolinate reductase: dapB.
5) 2,3,4,5-Tetrahydrodipicolinate <=> LL-2,6-Diaminoheptanedioate. Reaction R07613.
6) LL-2,6-Diaminoheptanedioate <=> meso-2,6-Diaminoheptanedioate (R02735, EC 5.1.1.7). Catalysed by diaminopimelate epimerase: dapF (WDJ61_09535).
7) meso-2,6-Diaminoheptanedioate <=> L-Lysine. meso-2,6-Diaminoheptanedioate <=> L-Lysine + CO2 (R00451, EC 4.1.1.20). Catalysed by diaminopimelate decarboxylase: lysA (WDJ61_11720).

[Shikimate pathway, phosphoenolpyruvate + erythrose-4P => chorismate (module M00022, complete in this genome)]
1) Phosphoenolpyruvate + D-Erythrose 4-phosphate <=> 2-Dehydro-3-deoxy-D-arabino-heptonate 7-phosphate. Phosphoenolpyruvate + D-Erythrose 4-phosphate + H2O <=> 2-Dehydro-3-deoxy-D-arabino-heptonate 7-phosphate + Orthophosphate (R01826, EC 2.5.1.54). Catalysed by 3-deoxy-7-phosphoheptulonate synthase / chorismate mutase: WDJ61_13865.
2) 2-Dehydro-3-deoxy-D-arabino-heptonate 7-phosphate <=> 3-Dehydroquinate. 2-Dehydro-3-deoxy-D-arabino-heptonate 7-phosphate <=> 3-Dehydroquinate + Orthophosphate (R03083, EC 4.2.3.4). Catalysed by 3-dehydroquinate synthase: aroB (WDJ61_11095).
3) 3-Dehydroquinate <=> 3-Dehydroshikimate. 3-Dehydroquinate <=> 3-Dehydroshikimate + H2O (R03084, EC 4.2.1.10). Catalysed by 3-dehydroquinate dehydratase II: aroQ (WDJ61_12105).
4) 3-Dehydroshikimate <=> Shikimate. Shikimate + NADP+ <=> 3-Dehydroshikimate + NADPH + H+ (R02413, EC 1.1.1.25). Catalysed by shikimate dehydrogenase: aroE (WDJ61_12675).
5) Shikimate <=> Shikimate 3-phosphate. ATP + Shikimate <=> ADP + Shikimate 3-phosphate (R02412, EC 2.7.1.71). Catalysed by shikimate kinase: WDJ61_12185.
6) Shikimate 3-phosphate <=> 5-O-(1-Carboxyvinyl)-3-phosphoshikimate. Phosphoenolpyruvate + Shikimate 3-phosphate <=> Orthophosphate + 5-O-(1-Carboxyvinyl)-3-phosphoshikimate (R03460, EC 2.5.1.19). Catalysed by 3-phosphoshikimate 1-carboxyvinyltransferase: aroA (WDJ61_11075).
7) 5-O-(1-Carboxyvinyl)-3-phosphoshikimate <=> Chorismate. 5-O-(1-Carboxyvinyl)-3-phosphoshikimate <=> Chorismate + Orthophosphate (R01714, EC 4.2.3.5). Catalysed by chorismate synthase: aroC (WDJ61_11100).

[Glyoxylate cycle (module M00012, complete in this genome)]
1) Acetyl-CoA + Oxaloacetate <=> Citrate. Citrate + CoA <=> Acetyl-CoA + H2O + Oxaloacetate (R00351, EC 2.3.3.5). Catalysed by 2-methylcitrate synthase: citZ (WDJ61_13585).
2) Citrate <=> cis-Aconitate. Citrate <=> cis-Aconitate + H2O (R01325, EC 4.2.1.3). Catalysed by aconitate hydratase A / 2-methylisocitrate dehydratase: acnA (WDJ61_07610).
3) cis-Aconitate <=> Isocitrate. Isocitrate <=> cis-Aconitate + H2O (R01900, EC 4.2.1.3). Catalysed by aconitate hydratase A / 2-methylisocitrate dehydratase: acnA.
4) Isocitrate <=> Glyoxylate. Isocitrate <=> Succinate + Glyoxylate (R00479, EC 4.1.3.1). Catalysed by isocitrate/methylisocitrate lyase: aceA (WDJ61_02760).
5) Acetyl-CoA + Glyoxylate <=> (S)-Malate. (S)-Malate + CoA <=> Acetyl-CoA + H2O + Glyoxylate (R00472, EC 2.3.3.9). Catalysed by malate synthase: aceB (WDJ61_02755).
6) (S)-Malate <=> Oxaloacetate. (S)-Malate + NAD+ <=> Oxaloacetate + NADH + H+ (R00342, EC 1.1.1.37). Catalysed by malate dehydrogenase: mdh (WDJ61_13575).

[C10-C20 isoprenoid biosynthesis, bacteria (module M00364, complete in this genome)]
1) Dimethylallyl diphosphate + Isopentenyl diphosphate <=> Geranyl diphosphate. Dimethylallyl diphosphate + Isopentenyl diphosphate <=> Diphosphate + Geranyl diphosphate (R01658, EC 2.5.1.1). Catalysed by geranylgeranyl diphosphate synthase, type II: WDJ61_12010.
2) Geranyl diphosphate + Isopentenyl diphosphate <=> trans,trans-Farnesyl diphosphate. Geranyl diphosphate + Isopentenyl diphosphate <=> Diphosphate + trans,trans-Farnesyl diphosphate (R02003, EC 2.5.1.10). Catalysed by geranylgeranyl diphosphate synthase, type II: WDJ61_12010.
3) trans,trans-Farnesyl diphosphate + Isopentenyl diphosphate <=> Geranylgeranyl diphosphate. trans,trans-Farnesyl diphosphate + Isopentenyl diphosphate <=> Diphosphate + Geranylgeranyl diphosphate (R02061, EC 2.5.1.29). Catalysed by geranylgeranyl diphosphate synthase, type II: WDJ61_12010.

[Pantothenate biosynthesis, valine/L-aspartate => pantothenate (module M00119, complete in this genome)]
1) L-Valine <=> 3-Methyl-2-oxobutanoic acid. Reaction R01214.
2) 3-Methyl-2-oxobutanoic acid <=> 2-Dehydropantoate. 5,10-Methylenetetrahydrofolate + 3-Methyl-2-oxobutanoic acid + H2O <=> Tetrahydrofolate + 2-Dehydropantoate (R01226, EC 2.1.2.11). Catalysed by 3-methyl-2-oxobutanoate hydroxymethyltransferase: panB (WDJ61_10980).
3) 2-Dehydropantoate <=> (R)-Pantoate. Reaction R02472.
4) New starting compound: L-Aspartate <=> beta-Alanine. L-Aspartate <=> beta-Alanine + CO2 (R00489, EC 4.1.1.11). Catalysed by aspartate 1-decarboxylase: panD (WDJ61_10970).
5) (R)-Pantoate + beta-Alanine <=> Pantothenate. ATP + (R)-Pantoate + beta-Alanine <=> AMP + Diphosphate + Pantothenate (R02473, EC 6.3.2.1). Catalysed by pantoate--beta-alanine ligase: panC (WDJ61_10975).

[Leucine biosynthesis, 2-oxoisovalerate => 2-oxoisocaproate (module M00432, complete in this genome)]
1) 3-Methyl-2-oxobutanoic acid + Acetyl-CoA <=> alpha-Isopropylmalate. Reaction R01213.
2) alpha-Isopropylmalate <=> (2R,3S)-3-Isopropylmalate. alpha-Isopropylmalate <=> 2-Isopropylmaleate + H2O (R03968, EC 4.2.1.33). Catalysed by 3-isopropylmalate/(R)-2-methylmalate dehydratase large subunit: leuC (WDJ61_04640); 3-isopropylmalate/(R)-2-methylmalate dehydratase small subunit: leuD (WDJ61_04645). Then: (2R,3S)-3-Isopropylmalate <=> 2-Isopropylmaleate + H2O (R04001, EC 4.2.1.33). Catalysed by 3-isopropylmalate/(R)-2-methylmalate dehydratase large subunit: leuC; 3-isopropylmalate/(R)-2-methylmalate dehydratase small subunit: leuD.
3) (2R,3S)-3-Isopropylmalate => 4-Methyl-2-oxopentanoate. (2R,3S)-3-Isopropylmalate + NAD+ <=> (2S)-2-Isopropyl-3-oxosuccinate + NADH + H+ (R04426, EC 1.1.1.85). Catalysed by 3-isopropylmalate dehydrogenase: leuB (WDJ61_04635). Then: 4-Methyl-2-oxopentanoate + CO2 <=> (2S)-2-Isopropyl-3-oxosuccinate (R01652). Non-enzymatic.

[Cysteine biosynthesis, serine => cysteine (module M00021, complete in this genome)]
1) L-Serine <=> O-Acetyl-L-serine. L-Serine + Acetyl-CoA <=> O-Acetyl-L-serine + CoA (R00586, EC 2.3.1.30). Catalysed by serine O-acetyltransferase: cysE (WDJ61_00570).
2) O-Acetyl-L-serine + Hydrogen sulfide <=> L-Cysteine. O-Acetyl-L-serine + Hydrogen sulfide <=> L-Cysteine + Acetate (R00897, EC 2.5.1.47). Catalysed by cysteine synthase: cysK (WDJ61_00415), cysK (WDJ61_13960).

[Heme biosynthesis, plants and bacteria, glutamate => heme (module M00121, partly present)]
1) L-Glutamate <=> L-Glutamyl-tRNA(Glu). Reaction R05578.
2) L-Glutamyl-tRNA(Glu) <=> (S)-4-Amino-5-oxopentanoate. L-Glutamyl-tRNA(Glu) + NADPH + H+ <=> (S)-4-Amino-5-oxopentanoate + tRNA(Glu) + NADP+ (R04109, EC 1.2.1.70). Catalysed by glutamyl-tRNA reductase: hemA (WDJ61_13175).
3) (S)-4-Amino-5-oxopentanoate <=> 5-Aminolevulinate. Reaction R02272.
4) 5-Aminolevulinate <=> Porphobilinogen. 2 5-Aminolevulinate <=> Porphobilinogen + 2 H2O (R00036, EC 4.2.1.24). Catalysed by porphobilinogen synthase: hemB (WDJ61_13155).
5) Porphobilinogen <=> Hydroxymethylbilane. 4 Porphobilinogen + H2O <=> Hydroxymethylbilane + 4 Ammonia (R00084, EC 2.5.1.61). Catalysed by hydroxymethylbilane synthase: hemC (WDJ61_13165).
6) Hydroxymethylbilane <=> Uroporphyrinogen III. Reaction R03165.
7) Uroporphyrinogen III <=> Coproporphyrinogen III. Uroporphyrinogen III <=> Coproporphyrinogen III + 4 CO2 (R03197, EC 4.1.1.37). Catalysed by uroporphyrinogen decarboxylase: hemE (WDJ61_04785).
8) Coproporphyrinogen III <=> Protoporphyrinogen IX. Reaction R03220 or R06895.
9) Protoporphyrinogen IX <=> Protoporphyrin. Protoporphyrinogen IX + 3 Oxygen <=> Protoporphyrin + 3 Hydrogen peroxide (R03222, EC 1.3.3.4). Catalysed by protoporphyrinogen/coproporphyrinogen III oxidase: hemY (WDJ61_04795).
10) Protoporphyrin <=> Heme. Protoporphyrin + Fe2+ <=> Heme + 2 H+ (R00310, EC 4.98.1.1). Catalysed by protoporphyrin/coproporphyrin ferrochelatase: hemH (WDJ61_04790).

[Threonine biosynthesis, aspartate => homoserine => threonine (module M00018, partly present)]
1) L-Aspartate <=> 4-Phospho-L-aspartate. Reaction R00480 (dapG), as in step 1 of module M00527.
2) 4-Phospho-L-aspartate <=> L-Aspartate 4-semialdehyde. Reaction R02291 (asd), as in step 2 of module M00527.
3) L-Aspartate 4-semialdehyde <=> L-Homoserine. Reaction R01773 or R01775.
4) L-Homoserine <=> O-Phospho-L-homoserine. ATP + L-Homoserine <=> ADP + O-Phospho-L-homoserine (R01771, EC 2.7.1.39). Catalysed by homoserine kinase: thrB (WDJ61_09160).
5) O-Phospho-L-homoserine <=> L-Threonine. O-Phospho-L-homoserine + H2O <=> L-Threonine + Orthophosphate (R01466, EC 4.2.3.1). Catalysed by threonine synthase: thrC (WDJ61_09165).

[Ornithine-ammonia cycle (module M00978, partly present)]
1) Ammonia <=> L-Glutamine. ATP + L-Glutamate + Ammonia <=> ADP + Orthophosphate + L-Glutamine (R00253, EC 6.3.1.2). Catalysed by glutamine synthetase: glnA (WDJ61_05365), glnA (WDJ61_07385).
2) L-Glutamine <=> Carbamoyl phosphate. 2 ATP + L-Glutamine + HCO3- + H2O <=> 2 ADP + Orthophosphate + L-Glutamate + Carbamoyl phosphate (R00575, EC 6.3.5.5). Catalysed by carbamoyl-phosphate synthase large subunit: carB (WDJ61_06500).
3) Carbamoyl phosphate <=> L-Citrulline. Carbamoyl phosphate + L-Ornithine <=> Orthophosphate + L-Citrulline (R01398, EC 2.1.3.3). Catalysed by ornithine carbamoyltransferase: argF (WDJ61_03955).
4) L-Citrulline <=> N-(L-Arginino)succinate. Reaction R01954.
5) N-(L-Arginino)succinate <=> L-Arginine. N-(L-Arginino)succinate <=> Fumarate + L-Arginine (R01086, EC 4.3.2.1). Catalysed by argininosuccinate lyase: argH (WDJ61_13685).
6) L-Arginine <=> CO2 + Ammonia. Reaction R13308.

[Phenylalanine biosynthesis, chorismate => phenylpyruvate => phenylalanine (module M00024, partly present)]
1) Chorismate <=> Prephenate (R01715, EC 5.4.99.5). Catalysed by chorismate mutase: aroH (WDJ61_11090); 3-deoxy-7-phosphoheptulonate synthase / chorismate mutase: WDJ61_13865.
2) Prephenate <=> Phenylpyruvate. Prephenate <=> Phenylpyruvate + H2O + CO2 (R01373, EC 4.2.1.51). Catalysed by prephenate dehydratase: pheA (WDJ61_13030).
3) Phenylpyruvate <=> L-Phenylalanine. L-Phenylalanine + 2-Oxoglutarate <=> Phenylpyruvate + L-Glutamate (R00694, EC 2.6.1.1, 2.6.1.9). Catalysed by aspartate aminotransferase: WDJ61_10940; histidinol-phosphate aminotransferase: hisC.

[Further reactions]
- Isochorismate <=> 2-Succinyl-5-enolpyruvyl-6-hydroxy-3-cyclohexene-1-carboxylate. Isochorismate + 2-Oxoglutarate <=> 2-Succinyl-5-enolpyruvyl-6-hydroxy-3-cyclohexene-1-carboxylate + CO2 (R08165, EC 2.2.1.9). Catalysed by 2-succinyl-5-enolpyruvyl-6-hydroxy-3-cyclohexene-1-carboxylate synthase: menD (WDJ61_14150).
- 2-Succinyl-5-enolpyruvyl-6-hydroxy-3-cyclohexene-1-carboxylate <=> (1R,6R)-6-Hydroxy-2-succinylcyclohexa-2,4-diene-1-carboxylate. 2-Succinyl-5-enolpyruvyl-6-hydroxy-3-cyclohexene-1-carboxylate <=> (1R,6R)-6-Hydroxy-2-succinylcyclohexa-2,4-diene-1-carboxylate + Pyruvate (R08166, EC 4.2.99.20). Catalysed by 2-succinyl-6-hydroxy-2,4-cyclohexadiene-1-carboxylate synthase: menH (WDJ61_14145).
- (1R,6R)-6-Hydroxy-2-succinylcyclohexa-2,4-diene-1-carboxylate <=> 2-Succinylbenzoate. 2-Succinylbenzoate + H2O <=> (1R,6R)-6-Hydroxy-2-succinylcyclohexa-2,4-diene-1-carboxylate (R04031, EC 4.2.1.113). Catalysed by o-succinylbenzoate synthase: menC (WDJ61_05475), menC (WDJ61_14130).
- 2-Succinylbenzoyl-CoA <=> 1,4-Dihydroxy-2-naphthoyl-CoA. 2-Succinylbenzoyl-CoA <=> 1,4-Dihydroxy-2-naphthoyl-CoA + H2O (R07263, EC 4.1.3.36). Catalysed by naphthoate synthase: menB (WDJ61_14140).
- Glyoxylate + L-Glutamate <=> 2-Oxoglutarate + Glycine. Glycine + 2-Oxoglutarate <=> Glyoxylate + L-Glutamate (R00372, EC 2.6.1.44). Catalysed by alanine-glyoxylate transaminase / serine-glyoxylate transaminase / serine-pyruvate transaminase: WDJ61_08025.
- Glycine <=> L-Serine. 5,10-Methylenetetrahydrofolate + Glycine + H2O <=> Tetrahydrofolate + L-Serine (R00945, EC 2.1.2.1). Catalysed by glycine hydroxymethyltransferase: glyA (WDJ61_17275).
- L-Serine + Glyoxylate <=> Hydroxypyruvate + Glycine (R00588, EC 2.6.1.45). Catalysed by alanine-glyoxylate transaminase / serine-glyoxylate transaminase / serine-pyruvate transaminase: WDJ61_08025.
- Glycine <=> Ammonia. Glycine + Tetrahydrofolate + NAD+ <=> 5,10-Methylenetetrahydrofolate + Ammonia + CO2 + NADH + H+ (R01221, EC 1.4.1.27). Catalysed by glycine cleavage system P protein (glycine dehydrogenase) subunit 1: gcvPA (WDJ61_12160), gcvPA (WDJ61_15220); dihydrolipoyl dehydrogenase: lpdA (WDJ61_06100), lpdA (WDJ61_11955); glycine cleavage system T protein (aminomethyltransferase): gcvT (WDJ61_12165); glycine cleavage system H protein: gcvH (WDJ61_14780).
- 2,5-Diamino-6-(5-phospho-D-ribosylamino)pyrimidin-4(3H)-one <=> 5-Amino-6-(5'-phosphoribosylamino)uracil. 2,5-Diamino-6-(5-phospho-D-ribosylamino)pyrimidin-4(3H)-one + H2O <=> 5-Amino-6-(5'-phosphoribosylamino)uracil + Ammonia (R03459, EC 3.5.4.26). Catalysed by diaminohydroxyphosphoribosylaminopyrimidine deaminase / 5-amino-6-(5-phosphoribosylamino)uracil reductase: ribD (WDJ61_09570).
- 5-Amino-6-(5'-phosphoribosylamino)uracil <=> 5-Amino-6-(5'-phospho-D-ribitylamino)uracil. 5-Amino-6-(5'-phospho-D-ribitylamino)uracil + NADP+ <=> 5-Amino-6-(5'-phosphoribosylamino)uracil + NADPH + H+ (R03458, EC 1.1.1.193). Catalysed by diaminohydroxyphosphoribosylaminopyrimidine deaminase / 5-amino-6-(5-phosphoribosylamino)uracil reductase: ribD.
- 5-Amino-6-(1-D-ribitylamino)uracil + L-3,4-Dihydroxybutan-2-one 4-phosphate <=> 6,7-Dimethyl-8-(D-ribityl)lumazine. 5-Amino-6-(1-D-ribitylamino)uracil + L-3,4-Dihydroxybutan-2-one 4-phosphate <=> 6,7-Dimethyl-8-(D-ribityl)lumazine + 2 H2O + Orthophosphate (R04457, EC 2.5.1.78). Catalysed by 6,7-dimethyl-8-ribityllumazine synthase: ribE (WDJ61_09555).
- 6,7-Dimethyl-8-(D-ribityl)lumazine <=> Riboflavin. 2 6,7-Dimethyl-8-(D-ribityl)lumazine <=> Riboflavin + 5-Amino-6-(1-D-ribitylamino)uracil (R00066, EC 2.5.1.9). Catalysed by riboflavin synthase: ribE (WDJ61_09565).
- Uroporphyrinogen III <=> Precorrin 2. 2 S-Adenosyl-L-methionine + Uroporphyrinogen III <=> 2 S-Adenosyl-L-homocysteine + Precorrin 2 (R03194, EC 2.1.1.107). Catalysed by uroporphyrin-III C-methyltransferase: cobA (WDJ61_08710), cobA (WDJ61_09325).
- Anthraniloyl-CoA <=> 2-Methylquinolin-4-ol. Anthraniloyl-CoA + 2 Malonyl-CoA <=> 2-Methylquinolin-4-ol + 3 CO2 + 3 CoA (R12049, EC 2.3.1.-). Catalysed by acyl carrier protein: acpP (WDJ61_06660).
- Indoleglycerol phosphate <=> Indole. Indoleglycerol phosphate <=> Indole + D-Glyceraldehyde 3-phosphate (R02340, EC 4.2.1.20). Catalysed by tryptophan synthase alpha chain: trpA (WDJ61_09105).
